Bacteroides_SEED_model (alejandrocs98/masters-thesis): Purine metabolism
Organism: an organism or community that the file does not name
60 reactions and 44 genes.
The model file names no subsystems; reactions are grouped by the subsystem or pathway that their identifiers have in BiGG, VMH, KEGG or MetaCyc, so a group may be only a fragment of its pathway.

1. ATP phosphohydrolase (protein-secreting), EC 3.6.1.15, 3.6.1.3, 3.6.1.5
   H2O + ATP => ADP + Phosphate + H+  (cytosol_0)
   Genes: BcWH2_02006

2. guanosine 3 5 bisdiphosphate 3 diphosphohydrolase, EC 3.1.7.2
   H2O + Guanosine 3',5'-bis(diphosphate) => PPi + GDP  (cytosol_0)
   Genes: BcWH2_01725 or BcWH2_02125 or BcWH2_04270

3. ATP:AMP phosphotransferase, EC 2.7.4.3
   ATP + AMP + H+ <=> 2 ADP  (cytosol_0)
   Genes: BcWH2_01904

4. AMP phosphoribohydrolase, EC 3.2.2.4
   H2O + AMP <=> ribose-5-phosphate + Adenine  (cytosol_0)
   Genes: BcWH2_03442

5. Adenosine ribohydrolase, EC 3.2.2.1, 3.2.2.7, 3.2.2.8
   H2O + Adenosine <=> D-Ribose + Adenine  (cytosol_0)
   Genes: BcWH2_00568 or BcWH2_01043

6. Xanthosine ribohydrolase, EC 3.2.2.1, 3.2.2.8
   H2O + Xanthosine <=> D-Ribose + XAN  (cytosol_0)
   Genes: BcWH2_00568

7. Inosine ribohydrolase, EC 3.2.2.1, 3.2.2.2, 3.2.2.8
   H2O + Inosine <=> D-Ribose + HYXN  (cytosol_0)
   Genes: BcWH2_00568

8. Guanosine ribohydrolase, EC 3.2.2.1, 3.2.2.8
   H2O + Guanosine <=> D-Ribose + Guanine  (cytosol_0)
   Genes: BcWH2_00568

9. guanosine phosphate alpha D ribosyltransferase, EC 2.4.2.1, 2.4.2.15
   Phosphate + Guanosine <=> Guanine + Ribose 1-phosphate  (cytosol_0)
   Genes: BcWH2_05350 or BcWH2_02789

10. GMP diphosphate 5 phospho alpha D ribosyltransferase, EC 2.4.2.22, 2.4.2.7, 2.4.2.8
   PRPP + Guanine => PPi + H+ + GMP  (cytosol_0)
   Genes: BcWH2_01903

11. Guanosine 5'-monophosphate phosphohydrolase, EC 3.1.3.5
   H2O + GMP => Phosphate + Guanosine  (cytosol_0)
   Genes: BcWH2_05096 or BcWH2_05097 or BcWH2_04966

12. ATP GMP phosphotransferase, EC 2.7.4.8
   ATP + H+ + GMP <=> ADP + GDP  (cytosol_0)
   Genes: BcWH2_03685 or BcWH2_03685

13. Deoxyguanosine:orthophosphate ribosyltransferase, EC 2.4.2.1, 2.4.2.4
   Phosphate + Deoxyguanosine <=> Guanine + deoxyribose-1-phosphate  (cytosol_0)
   Genes: BcWH2_05350 or BcWH2_02789

14. Guanine aminohydrolase, EC 3.5.4.3
   H2O + H+ + Guanine => NH3 + XAN  (cytosol_0)
   Genes: BcWH2_04109

15. XMP:pyrophosphate phosphoribosyltransferase, EC 2.4.2.22, 2.4.2.8
   PRPP + XAN => PPi + H+ + XMP  (cytosol_0)
   Genes: BcWH2_01903 or BcWH2_01498

16. Xanthosine 5'-phosphate phosphohydrolase, EC 3.1.3.5
   H2O + XMP => Phosphate + Xanthosine  (cytosol_0)
   Genes: BcWH2_04966 or BcWH2_05096 or BcWH2_05097

17. Xanthosine:orthophosphate ribosyltransferase, EC 2.4.2.-, 2.4.2.1
   Phosphate + Xanthosine <=> XAN + Ribose 1-phosphate  (cytosol_0)
   Genes: BcWH2_05350 or BcWH2_02789

18. inosine phosphate alpha D ribosyltransferase, EC 2.4.2.1, 2.4.2.15
   Phosphate + Inosine <=> HYXN + Ribose 1-phosphate  (cytosol_0)
   Genes: BcWH2_05350 or BcWH2_02789

19. IMP diphosphate phospho D ribosyltransferase, EC 2.4.2.8
   PRPP + HYXN => PPi + H+ + IMP  (cytosol_0)
   Genes: BcWH2_01903

20. IMP:L-aspartate ligase (GDP-forming), EC 6.3.4.4
   GTP + L-Aspartate + IMP => Phosphate + GDP + 2 H+ + Adenylosuccinate  (cytosol_0)
   Genes: BcWH2_05249

21. N6 1 2 dicarboxyethylAMP AMP lyase fumarate forming, EC 4.3.2.2
   Adenylosuccinate <=> AMP + Fumarate  (cytosol_0)
   Genes: BcWH2_04807 or BcWH2_04807

22. 1 5 Phosphoribosyl 5 amino 4 N succinocarboxamide imidazole AMP lyase, EC 4.3.2.2
   SAICAR <=> H+ + Fumarate + AICAR  (cytosol_0)
   Genes: BcWH2_04807 or BcWH2_04807

23. 10 Formyltetrahydrofolate 5 phosphoribosyl 5 amino 4 imidazolecarboxamide formyltransferase, EC 2.1.2.3
   10-Formyltetrahydrofolate + AICAR <=> Tetrahydrofolate + FAICAR  (cytosol_0)
   Genes: (BcWH2_02107 or BcWH2_02476) and BcWH2_02476

24. 10 Formyltetrahydrofolate 5 phosphoribosylglycinamide formyltransferase, EC 2.1.2.2
   10-Formyltetrahydrofolate + GAR <=> H+ + Tetrahydrofolate + N-Formyl-GAR  (cytosol_0)
   Genes: BcWH2_00344 or BcWH2_00344

25. 5 Phosphoribosylformylglycinamide L glutamine amido ligase ADP forming, EC 6.3.5.3
   H2O + ATP + L-Glutamine + N-Formyl-GAR => ADP + Phosphate + L-Glutamate + H+ + 5'-Phosphoribosylformylglycinamidine  (cytosol_0)
   Genes: BcWH2_03762 and BcWH2_03762 and unknown gene

26. 2 Formamido N1 5 phosphoribosylacetamidine cyclo ligase ADP forming, EC 6.3.3.1
   ATP + 5'-Phosphoribosylformylglycinamidine <=> ADP + Phosphate + H+ + AIR  (cytosol_0)
   Genes: BcWH2_01923 or BcWH2_01923

27. IMP 1,2-hydrolase (decyclizing), EC 2.1.2.3, 3.5.4.10
   H2O + IMP <=> FAICAR  (cytosol_0)
   Genes: BcWH2_02476 and (BcWH2_02476 or BcWH2_02107)

28. Inosine 5'-monophosphate phosphohydrolase, EC 3.1.3.5, 3.1.3.99
   H2O + IMP => Phosphate + Inosine  (cytosol_0)
   Genes: BcWH2_04966 or BcWH2_05096 or BcWH2_05097

29. IMP:NAD+ oxidoreductase, EC 1.1.1.205
   H2O + NAD + IMP <=> NADH + H+ + XMP  (cytosol_0)
   Genes: BcWH2_04790

30. Deoxyinosine:orthophosphate ribosyltransferase, EC 2.4.2.1, 2.4.2.4
   Phosphate + Deoxyinosine <=> HYXN + deoxyribose-1-phosphate  (cytosol_0)
   Genes: BcWH2_05350 or BcWH2_02789

31. Deoxyadenosine:orthophosphate ribosyltransferase, EC 2.4.2.1
   Phosphate + Deoxyadenosine <=> Adenine + deoxyribose-1-phosphate  (cytosol_0)
   Genes: BcWH2_05350 or BcWH2_02789

32. AMP diphosphate phospho D ribosyltransferase, EC 2.4.2.7, 2.4.2.8
   PRPP + Adenine => PPi + AMP + H+  (cytosol_0)
   Genes: BcWH2_00544

33. Adenosine phosphate alpha D ribosyltransferase, EC 2.4.2.1
   Phosphate + Adenosine <=> Adenine + Ribose 1-phosphate  (cytosol_0)
   Genes: BcWH2_05350 or BcWH2_02789

34. 2'-Deoxyguanosine 5'-monophosphate phosphohydrolase, EC 3.1.3.5
   H2O + dGMP => Phosphate + Deoxyguanosine  (cytosol_0)
   Genes: BcWH2_05097 or BcWH2_05096 or BcWH2_04966

35. 2 Deoxyguanosine 5 triphosphate oxydized thioredoxin 2 oxidoreductase, EC 1.17.4.2
   GTP + trdrd => H2O + dGTP + trdox  (cytosol_0)
   Genes: BcWH2_03606 or BcWH2_04667

36. ATP dGDP phosphotransferase, EC 2.7.4.6
   ATP + dGDP <=> ADP + dGTP  (cytosol_0)
   Genes: BcWH2_04373

37. 5 phosphoribosylamine diphosphate phospho alpha D ribosyltransferase glutamate amidating, EC 2.4.2.14
   H2O + L-Glutamine + PRPP => PPi + L-Glutamate + H+ + 5-Phosphoribosylamine  (cytosol_0)
   Genes: (BcWH2_04450 or BcWH2_03538) or BcWH2_03564

38. 5-Phospho-D-ribosylamine:glycine ligase (ADP-forming), EC 6.3.4.13
   ATP + Glycine + 5-Phosphoribosylamine => ADP + Phosphate + H+ + GAR  (cytosol_0)
   Genes: BcWH2_00814

39. ATP GDP phosphotransferase, EC 2.7.4.6
   ATP + GDP <=> ADP + GTP  (cytosol_0)
   Genes: BcWH2_04373

40. Adenosine 5'-monophosphate phosphohydrolase, EC 3.1.3.5
   H2O + AMP => Phosphate + Adenosine  (cytosol_0)
   Genes: BcWH2_04966 or BcWH2_05096 or BcWH2_05097

41. ATP:adenosine 5'-phosphotransferase, EC 2.7.1.20, 2.7.1.74
   ATP + Adenosine <=> ADP + AMP + H+  (cytosol_0)
   Genes: BcWH2_02758

42. ATP:(d)GMP phosphotransferase, EC 2.7.4.12, 2.7.4.8
   ATP + H+ + dGMP <=> ADP + dGDP  (cytosol_0)
   Genes: BcWH2_03685 or BcWH2_03685

43. 1 5 Phosphoribosyl 5 amino 4 carboxyimidazole L aspartate ligase ADP forming, EC 6.3.2.6
   ATP + L-Aspartate + 5'-Phosphoribosyl-4-carboxy-5-aminoimidazole => ADP + Phosphate + H+ + SAICAR  (cytosol_0)
   Genes: BcWH2_01913 or BcWH2_01923

44. ATP IDP phosphotransferase, EC 2.7.4.6
   ATP + IDP <=> ADP + ITP  (cytosol_0)
   Genes: BcWH2_04373

45. Ureidoglycine aminohydrolase, EC 3.5.3.-, 3.5.3.26
   H2O + Ureidoglycine <=> NH3 + Ureidoglycolate  (cytosol_0)
   Genes: BcWH2_03431

46. 2 Deoxyadenosine 5 diphosphate oxidized thioredoxin 2 oxidoreductase, EC 1.17.4.1
   ADP + trdrd => H2O + dADP + trdox  (cytosol_0)
   Genes: BcWH2_04992 or BcWH2_04991

47. ATP dAMP phosphotransferase, EC 2.7.4.11, 2.7.4.3
   ATP + H+ + dAMP <=> ADP + dADP  (cytosol_0)
   Genes: BcWH2_01904

48. ATP dADP phosphotransferase, EC 2.7.4.6
   ATP + dADP <=> ADP + dATP  (cytosol_0)
   Genes: BcWH2_04373

49. ATP:sulfate adenylyltransferase, EC 2.7.7.4
   ATP + Sulfate <=> PPi + APS  (cytosol_0)
   Genes: BcWH2_04179 or BcWH2_04180

50. ATP:adenylylsulfate 3'-phosphotransferase, EC 2.7.1.25
   ATP + APS <=> ADP + 3-phosphoadenylylsulfate + H+  (cytosol_0)
   Genes: BcWH2_04178

51. ATP GTP 3 diphosphotransferase, EC 2.7.6.5
   ATP + GTP <=> AMP + 2 H+ + Guanosine 5'-triphosphate,3'-diphosphate  (cytosol_0)
   Genes: BcWH2_01697 or (BcWH2_01725 or BcWH2_02125)

52. Urea amidohydrolase, EC 3.5.1.5
   H2O + 2 H+ + Urea => CO2 + 2 NH3  (cytosol_0)
   Genes: BcWH2_03430

53. 2',3'-Cyclic AMP 3'-nucleotidohydrolase, EC 3.1.4.16
   H2O + 2',3'-Cyclic AMP => H+ + 3'-AMP  (cytosol_0)
   Genes: BcWH2_04966

54. 2',3'-Cyclic GMP 3'-nucleotidohydrolase, EC 3.1.4.16
   H2O + 2',3'-Cyclic GMP => H+ + Gp  (cytosol_0)
   Genes: BcWH2_04966

55. 2'-Deoxyadenosine 5'-monophosphate phosphohydrolase, EC 3.1.3.5
   H2O + dAMP => Phosphate + Deoxyadenosine  (cytosol_0)
   Genes: BcWH2_04966 or BcWH2_05096 or BcWH2_05097

56. 2 Deoxyguanosine 5 diphosphate oxidized thioredoxin 2 oxidoreductase, EC 1.17.4.1
   GDP + trdrd => H2O + dGDP + trdox  (cytosol_0)
   Genes: BcWH2_04992 or BcWH2_04991

57. 5-Hydroxyisourate amidohydrolase, EC 3.5.2.17
   H2O + 5-Hydroxyisourate => H+ + 5-Hydroxy-2-oxo-4-ureido-2,5-dihydro-1H-imidazole-5-carboxylate  (cytosol_0)
   Genes: BcWH2_04048

58. rxn04457
   5-Hydroxy-2-oxo-4-ureido-2,5-dihydro-1H-imidazole-5-carboxylate => CO2 + (R)-Allantoin  (cytosol_0)
   Genes: unknown gene

59. 2 Deoxyadenosine 5 triphosphate oxydized thioredoxin 2 oxidoreductase, EC 1.17.4.2
   ATP + trdrd => H2O + dATP + trdox  (cytosol_0)
   Genes: BcWH2_04667 or BcWH2_03606

60. rxn03323, EC 3.5.3.-
   H2O + 2 H+ + 5-Ureido-4-imidazole carboxylate <=> CO2 + NH3 + 5-Amino-4-imidazole carboxylate  (cytosol_0)
   Genes: BcWH2_03431

Genes: BcWH2_01903, BcWH2_02006, BcWH2_05350, BcWH2_02789, BcWH2_04807, BcWH2_04178, BcWH2_01725, BcWH2_02125, BcWH2_04270, BcWH2_01904, BcWH2_05096, BcWH2_05097, BcWH2_04966, BcWH2_03442, BcWH2_03606, BcWH2_04667, BcWH2_00568, BcWH2_01043, BcWH2_00544, BcWH2_04450, BcWH2_03538, BcWH2_03564, BcWH2_04373, BcWH2_05249, BcWH2_03685, BcWH2_01913, BcWH2_01923, BcWH2_01498, BcWH2_02476, BcWH2_02107, BcWH2_03431, BcWH2_00814, BcWH2_04992, BcWH2_04991, BcWH2_04179, BcWH2_04180, BcWH2_01697, BcWH2_03430, BcWH2_04790, BcWH2_03762, BcWH2_02758, BcWH2_04048, BcWH2_04109, BcWH2_00344